# Butanoate metabolism - Lactiplantibacillus plantarum subsp. plantarum P-8
KEGG pathway lpr00650
Organism: Lactiplantibacillus plantarum subsp. plantarum P-8 (Prokaryotes > Bacteria > Bacilli > Lactiplantibacillus)
Projected from a reference pathway through KEGG orthologs, so not all of it need apply to this organism.
Class: Metabolism > Carbohydrate metabolism

GABA (gamma-Aminobutyrate) shunt (module M00027, partly present)
1) L-Glutamate => 4-Aminobutanoate. L-Glutamate <=> 4-Aminobutanoate + CO2 (R00261, EC 4.1.1.15). Catalysed by glutamate decarboxylase: LBP_cg2780.
2) 4-Aminobutanoate <=> Succinate semialdehyde. Reaction R01648 or R10178. No gene is listed for this step.
3) Succinate semialdehyde => Succinate. Succinate semialdehyde + NAD+ + H2O <=> Succinate + NADH + H+ (R00713, EC 1.2.1.16). Catalysed by succinate-semialdehyde dehydrogenase / glutarate-semialdehyde dehydrogenase: LBP_cg2529. Alternatively: Succinate semialdehyde + NADP+ + H2O <=> Succinate + NADPH + H+ (R00714, EC 1.2.1.16, 1.2.1.79). Catalysed by succinate-semialdehyde dehydrogenase / glutarate-semialdehyde dehydrogenase: LBP_cg2529.

Further reactions
Acetoacetyl-CoA + Acetyl-CoA => (S)-3-Hydroxy-3-methylglutaryl-CoA. (S)-3-Hydroxy-3-methylglutaryl-CoA + CoA <=> Acetyl-CoA + H2O + Acetoacetyl-CoA (R01978, EC 2.3.3.10). Catalysed by hydroxymethylglutaryl-CoA synthase: LBP_cg1624.
Pyruvate => Acetyl-CoA. Acetyl-CoA + Formate <=> CoA + Pyruvate (R00212, EC 2.3.1.54). Catalysed by formate C-acetyltransferase: LBP_cg2703.
Pyruvate => (S)-2-Acetolactate. (S)-2-Acetolactate + CO2 <=> 2 Pyruvate (R00226, EC 2.2.1.6). Catalysed by acetolactate synthase I/II/III large subunit: LBP_cg0793.
(S)-2-Acetolactate => (R)-Acetoin. (S)-2-Acetolactate <=> (R)-Acetoin + CO2 (R02948, EC 4.1.1.5). Catalysed by acetolactate decarboxylase: LBP_cg1589.
Butanal => Butanoyl-CoA. Butanal + CoA + NAD+ <=> Butanoyl-CoA + NADH + H+ (R01172, EC 1.2.1.10). Catalysed by acetaldehyde dehydrogenase / alcohol dehydrogenase: LBP_cg0288, LBP_cg2927.
